One subsystem of ecModel (SysBioChalmers/EnzymeConstrained_humanModels), a genome-scale metabolic model of Homo sapiens: 289 reactions and 38 genes (part 1 of 2).

1. (arm)
   benzo[a]pyrene + H+ + NADPH + O2 → pmet_HMR_6992  (cytosol)
   Genes: CYP3A5 or CYP1B1 or CYP3A7-CYP3A51P

2. (No1)
   2.1786e-05 prot_P20815 [extracellular] + pmet_HMR_6992 [cytosol] → benzo[a]pyrene-9,10-oxide [cytosol] + H2O [cytosol] + NADP+ [cytosol]
   Genes: CYP3A5

3. HMR_6997
   benzo[a]pyrene-9,10-oxide → 9-hydroxybenzo[a]pyrene  (cytosol)

4. (arm)
   9-hydroxybenzo[a]pyrene + H+ + NADPH + O2 → pmet_HMR_7000  (cytosol)
   Genes: CYP3A5 or CYP1B1 or CYP3A7-CYP3A51P

5. (No1)
   2.1786e-05 prot_P20815 [extracellular] + pmet_HMR_7000 [cytosol] → 9-hydroxybenzo[a]pyrene-4,5-oxide [cytosol] + H2O [cytosol] + NADP+ [cytosol]
   Genes: CYP3A5

6. (No2)
   2.1786e-05 prot_Q16678 [extracellular] + pmet_HMR_7000 [cytosol] → 9-hydroxybenzo[a]pyrene-4,5-oxide [cytosol] + H2O [cytosol] + NADP+ [cytosol]
   Genes: CYP1B1

7. (No2)
   2.1786e-05 prot_Q16678 [extracellular] + pmet_HMR_6992 [cytosol] → benzo[a]pyrene-9,10-oxide [cytosol] + H2O [cytosol] + NADP+ [cytosol]
   Genes: CYP1B1

8. (arm)
   benzo[a]pyrene + H+ + NADPH + O2 → pmet_HMR_6993  (cytosol)
   Genes: CYP3A5 or CYP1B1 or CYP3A7-CYP3A51P

9. (No1)
   2.1786e-05 prot_P20815 [extracellular] + pmet_HMR_6993 [cytosol] → benzo[a]pyrene-7,8-oxide [cytosol] + H2O [cytosol] + NADP+ [cytosol]
   Genes: CYP3A5

10. (No1)
   benzo[a]pyrene-7,8-oxide [cytosol] + H2O [cytosol] + 0.00020745 prot_P07099 [extracellular] → benzo[a]pyrene-7,8-diol [cytosol]
   Genes: EPHX1

11. (arm)
   benzo[a]pyrene-7,8-diol + GSH + H+ → pmet_HMR_6998  (cytosol)
   Genes: MGST1 or GSTO2 or GSTP1 or MGST2 or MGST3 or GSTO1 or GSTA4 or GSTK1

12. (No1)
   2.0276e-07 prot_P10620 [extracellular] + pmet_HMR_6998 [cytosol] → 7,8-dihydro-7-hydroxy-8-S-glutathionyl-benzo[a]pyrene [cytosol] + H2O [cytosol]
   Genes: MGST1

13. (No2)
   2.0276e-07 prot_Q9H4Y5 [extracellular] + pmet_HMR_6998 [cytosol] → 7,8-dihydro-7-hydroxy-8-S-glutathionyl-benzo[a]pyrene [cytosol] + H2O [cytosol]
   Genes: GSTO2

14. (No3)
   2.0276e-07 prot_P09211 [extracellular] + pmet_HMR_6998 [cytosol] → 7,8-dihydro-7-hydroxy-8-S-glutathionyl-benzo[a]pyrene [cytosol] + H2O [cytosol]
   Genes: GSTP1

15. (No4)
   2.0276e-07 prot_Q99735 [extracellular] + pmet_HMR_6998 [cytosol] → 7,8-dihydro-7-hydroxy-8-S-glutathionyl-benzo[a]pyrene [cytosol] + H2O [cytosol]
   Genes: MGST2

16. (No5)
   2.0276e-07 prot_O14880 [extracellular] + pmet_HMR_6998 [cytosol] → 7,8-dihydro-7-hydroxy-8-S-glutathionyl-benzo[a]pyrene [cytosol] + H2O [cytosol]
   Genes: MGST3

17. (No6)
   2.0276e-07 prot_P78417 [extracellular] + pmet_HMR_6998 [cytosol] → 7,8-dihydro-7-hydroxy-8-S-glutathionyl-benzo[a]pyrene [cytosol] + H2O [cytosol]
   Genes: GSTO1

18. (No7)
   2.0276e-07 prot_O15217 [extracellular] + pmet_HMR_6998 [cytosol] → 7,8-dihydro-7-hydroxy-8-S-glutathionyl-benzo[a]pyrene [cytosol] + H2O [cytosol]
   Genes: GSTA4

19. (No8)
   2.0276e-07 prot_Q9Y2Q3 [extracellular] + pmet_HMR_6998 [cytosol] → 7,8-dihydro-7-hydroxy-8-S-glutathionyl-benzo[a]pyrene [cytosol] + H2O [cytosol]
   Genes: GSTK1

20. (arm)
   benzo[a]pyrene-7,8-diol + H+ + NADPH + O2 → pmet_HMR_6999  (cytosol)
   Genes: CYP3A5 or CYP1B1 or CYP3A7-CYP3A51P

21. (No1)
   2.1786e-05 prot_P20815 [extracellular] + pmet_HMR_6999 [cytosol] → benzo[a]pyrene-7,8-dihydrodiol-9,10-oxide [cytosol] + H2O [cytosol] + NADP+ [cytosol]
   Genes: CYP3A5

22. (No2)
   2.1786e-05 prot_Q16678 [extracellular] + pmet_HMR_6999 [cytosol] → benzo[a]pyrene-7,8-dihydrodiol-9,10-oxide [cytosol] + H2O [cytosol] + NADP+ [cytosol]
   Genes: CYP1B1

23. (reversible) (No1)
   benzo[a]pyrene-7,8-diol [cytosol] + 0.00020745 prot_P07099 [extracellular] → benzo[a]pyrene-7,8-oxide [cytosol] + H2O [cytosol]
   Genes: EPHX1

24. (No2)
   2.1786e-05 prot_Q16678 [extracellular] + pmet_HMR_6993 [cytosol] → benzo[a]pyrene-7,8-oxide [cytosol] + H2O [cytosol] + NADP+ [cytosol]
   Genes: CYP1B1

25. (arm)
   benzo[a]pyrene + H+ + NADPH + O2 → pmet_HMR_6994  (cytosol)
   Genes: CYP3A5 or CYP1B1 or CYP3A7-CYP3A51P

26. (No1)
   2.1786e-05 prot_P20815 [extracellular] + pmet_HMR_6994 [cytosol] → benzo[a]pyrene-4,5-oxide [cytosol] + H2O [cytosol] + NADP+ [cytosol]
   Genes: CYP3A5

27. (reversible) (arm)
   benzo[a]pyrene-4,5-oxide + GSH + H+ → pmet_HMR_6995_REV  (cytosol)
   Genes: MGST1 or GSTO2 or GSTP1 or MGST2 or MGST3 or GSTO1 or GSTA4 or GSTK1

28. (reversible) (No1)
   2.0276e-07 prot_P10620 [extracellular] + pmet_HMR_6995_REV [cytosol] → 4,5-dihydro-4-hydroxy-5-S-glutathionyl-benzo[a]pyrene [cytosol]
   Genes: MGST1

29. (arm)
   4,5-dihydro-4-hydroxy-5-S-glutathionyl-benzo[a]pyrene → pmet_HMR_6995  (cytosol)
   Genes: MGST1 or GSTO2 or GSTP1 or MGST2 or MGST3 or GSTO1 or GSTA4 or GSTK1

30. (No1)
   2.8935e-08 prot_P10620 [extracellular] + pmet_HMR_6995 [cytosol] → benzo[a]pyrene-4,5-oxide [cytosol] + GSH [cytosol] + H+ [cytosol]
   Genes: MGST1

31. (arm)
   (1R,2S)-naphthalene 1,2-oxide + GSH → pmet_HMR_7003  (cytosol)
   Genes: MGST1 or GSTO2 or GSTP1 or MGST2 or MGST3 or GSTO1 or GSTA4 or GSTK1

32. (No1)
   2.0276e-07 prot_P10620 [extracellular] + pmet_HMR_7003 [cytosol] → (1R)-hydroxy-(2R)-glutathionyl-1,2-dihydronaphthalene [cytosol] + H+ [cytosol]
   Genes: MGST1

33. (No2)
   2.0276e-07 prot_Q9H4Y5 [extracellular] + pmet_HMR_7003 [cytosol] → (1R)-hydroxy-(2R)-glutathionyl-1,2-dihydronaphthalene [cytosol] + H+ [cytosol]
   Genes: GSTO2

34. (No3)
   2.0276e-07 prot_P09211 [extracellular] + pmet_HMR_7003 [cytosol] → (1R)-hydroxy-(2R)-glutathionyl-1,2-dihydronaphthalene [cytosol] + H+ [cytosol]
   Genes: GSTP1

35. (No4)
   2.0276e-07 prot_Q99735 [extracellular] + pmet_HMR_7003 [cytosol] → (1R)-hydroxy-(2R)-glutathionyl-1,2-dihydronaphthalene [cytosol] + H+ [cytosol]
   Genes: MGST2

36. (No5)
   2.0276e-07 prot_O14880 [extracellular] + pmet_HMR_7003 [cytosol] → (1R)-hydroxy-(2R)-glutathionyl-1,2-dihydronaphthalene [cytosol] + H+ [cytosol]
   Genes: MGST3

37. (No6)
   2.0276e-07 prot_P78417 [extracellular] + pmet_HMR_7003 [cytosol] → (1R)-hydroxy-(2R)-glutathionyl-1,2-dihydronaphthalene [cytosol] + H+ [cytosol]
   Genes: GSTO1

38. (No7)
   2.0276e-07 prot_O15217 [extracellular] + pmet_HMR_7003 [cytosol] → (1R)-hydroxy-(2R)-glutathionyl-1,2-dihydronaphthalene [cytosol] + H+ [cytosol]
   Genes: GSTA4

39. (No8)
   2.0276e-07 prot_Q9Y2Q3 [extracellular] + pmet_HMR_7003 [cytosol] → (1R)-hydroxy-(2R)-glutathionyl-1,2-dihydronaphthalene [cytosol] + H+ [cytosol]
   Genes: GSTK1

40. (arm)
   (1S,2R)-naphthalene 1,2-oxide + GSH → pmet_HMR_7013  (cytosol)
   Genes: MGST1 or GSTO2 or GSTP1 or MGST2 or MGST3 or GSTO1 or GSTA4 or GSTK1

41. (No1)
   2.0276e-07 prot_P10620 [extracellular] + pmet_HMR_7013 [cytosol] → (1S)-hydroxy-(2S)-glutathionyl-1,2-dihydronaphthalene [cytosol] + H+ [cytosol]
   Genes: MGST1

42. (No2)
   2.0276e-07 prot_Q9H4Y5 [extracellular] + pmet_HMR_7013 [cytosol] → (1S)-hydroxy-(2S)-glutathionyl-1,2-dihydronaphthalene [cytosol] + H+ [cytosol]
   Genes: GSTO2

43. (No3)
   2.0276e-07 prot_P09211 [extracellular] + pmet_HMR_7013 [cytosol] → (1S)-hydroxy-(2S)-glutathionyl-1,2-dihydronaphthalene [cytosol] + H+ [cytosol]
   Genes: GSTP1

44. (No4)
   2.0276e-07 prot_Q99735 [extracellular] + pmet_HMR_7013 [cytosol] → (1S)-hydroxy-(2S)-glutathionyl-1,2-dihydronaphthalene [cytosol] + H+ [cytosol]
   Genes: MGST2

45. (No5)
   2.0276e-07 prot_O14880 [extracellular] + pmet_HMR_7013 [cytosol] → (1S)-hydroxy-(2S)-glutathionyl-1,2-dihydronaphthalene [cytosol] + H+ [cytosol]
   Genes: MGST3

46. (No6)
   2.0276e-07 prot_P78417 [extracellular] + pmet_HMR_7013 [cytosol] → (1S)-hydroxy-(2S)-glutathionyl-1,2-dihydronaphthalene [cytosol] + H+ [cytosol]
   Genes: GSTO1

47. (No7)
   2.0276e-07 prot_O15217 [extracellular] + pmet_HMR_7013 [cytosol] → (1S)-hydroxy-(2S)-glutathionyl-1,2-dihydronaphthalene [cytosol] + H+ [cytosol]
   Genes: GSTA4

48. (No8)
   2.0276e-07 prot_Q9Y2Q3 [extracellular] + pmet_HMR_7013 [cytosol] → (1S)-hydroxy-(2S)-glutathionyl-1,2-dihydronaphthalene [cytosol] + H+ [cytosol]
   Genes: GSTK1

49. (arm)
   aflatoxin B1-exo-8,9-epoxide + GSH + H+ → pmet_HMR_7022  (cytosol)
   Genes: MGST1 or GSTO2 or GSTP1 or MGST2 or MGST3 or GSTO1 or GSTA4 or GSTK1

50. (No1)
   2.0276e-07 prot_P10620 [extracellular] + pmet_HMR_7022 [cytosol] → aflatoxin B1-exo-8,9-epoxide-GSH [cytosol]
   Genes: MGST1

51. (No2)
   2.0276e-07 prot_Q9H4Y5 [extracellular] + pmet_HMR_7022 [cytosol] → aflatoxin B1-exo-8,9-epoxide-GSH [cytosol]
   Genes: GSTO2

52. (No3)
   2.0276e-07 prot_P09211 [extracellular] + pmet_HMR_7022 [cytosol] → aflatoxin B1-exo-8,9-epoxide-GSH [cytosol]
   Genes: GSTP1

53. (No4)
   2.0276e-07 prot_Q99735 [extracellular] + pmet_HMR_7022 [cytosol] → aflatoxin B1-exo-8,9-epoxide-GSH [cytosol]
   Genes: MGST2

54. (No5)
   2.0276e-07 prot_O14880 [extracellular] + pmet_HMR_7022 [cytosol] → aflatoxin B1-exo-8,9-epoxide-GSH [cytosol]
   Genes: MGST3

55. (No6)
   2.0276e-07 prot_P78417 [extracellular] + pmet_HMR_7022 [cytosol] → aflatoxin B1-exo-8,9-epoxide-GSH [cytosol]
   Genes: GSTO1

56. (No7)
   2.0276e-07 prot_O15217 [extracellular] + pmet_HMR_7022 [cytosol] → aflatoxin B1-exo-8,9-epoxide-GSH [cytosol]
   Genes: GSTA4

57. (No8)
   2.0276e-07 prot_Q9Y2Q3 [extracellular] + pmet_HMR_7022 [cytosol] → aflatoxin B1-exo-8,9-epoxide-GSH [cytosol]
   Genes: GSTK1

58. (arm)
   GSH + trichloroethene → pmet_HMR_7029  (cytosol)
   Genes: MGST1 or GSTO2 or GSTP1 or MGST2 or MGST3 or GSTO1 or GSTA4 or GSTK1

59. (No1)
   2.0276e-07 prot_P10620 [extracellular] + pmet_HMR_7029 [cytosol] → hydrochloride [cytosol] + S-(1,2-dichlorovinyl)glutathione [cytosol]
   Genes: MGST1

60. (No2)
   2.0276e-07 prot_Q9H4Y5 [extracellular] + pmet_HMR_7029 [cytosol] → hydrochloride [cytosol] + S-(1,2-dichlorovinyl)glutathione [cytosol]
   Genes: GSTO2

61. (No3)
   2.0276e-07 prot_P09211 [extracellular] + pmet_HMR_7029 [cytosol] → hydrochloride [cytosol] + S-(1,2-dichlorovinyl)glutathione [cytosol]
   Genes: GSTP1

62. (No4)
   2.0276e-07 prot_Q99735 [extracellular] + pmet_HMR_7029 [cytosol] → hydrochloride [cytosol] + S-(1,2-dichlorovinyl)glutathione [cytosol]
   Genes: MGST2

63. (No5)
   2.0276e-07 prot_O14880 [extracellular] + pmet_HMR_7029 [cytosol] → hydrochloride [cytosol] + S-(1,2-dichlorovinyl)glutathione [cytosol]
   Genes: MGST3

64. (No6)
   2.0276e-07 prot_P78417 [extracellular] + pmet_HMR_7029 [cytosol] → hydrochloride [cytosol] + S-(1,2-dichlorovinyl)glutathione [cytosol]
   Genes: GSTO1

65. (No7)
   2.0276e-07 prot_O15217 [extracellular] + pmet_HMR_7029 [cytosol] → hydrochloride [cytosol] + S-(1,2-dichlorovinyl)glutathione [cytosol]
   Genes: GSTA4

66. (No8)
   2.0276e-07 prot_Q9Y2Q3 [extracellular] + pmet_HMR_7029 [cytosol] → hydrochloride [cytosol] + S-(1,2-dichlorovinyl)glutathione [cytosol]
   Genes: GSTK1

67. (arm)
   bromobenzene-3,4-oxide + GSH + H+ → pmet_HMR_7041  (cytosol)
   Genes: MGST1 or GSTO2 or GSTP1 or MGST2 or MGST3 or GSTO1 or GSTA4 or GSTK1

68. (No1)
   2.0276e-07 prot_P10620 [extracellular] + pmet_HMR_7041 [cytosol] → 3,4-dihydro-3-hydroxy-4-S-glutathionyl bromobenzene [cytosol]
   Genes: MGST1

69. (No2)
   2.0276e-07 prot_Q9H4Y5 [extracellular] + pmet_HMR_7041 [cytosol] → 3,4-dihydro-3-hydroxy-4-S-glutathionyl bromobenzene [cytosol]
   Genes: GSTO2

70. (No3)
   2.0276e-07 prot_P09211 [extracellular] + pmet_HMR_7041 [cytosol] → 3,4-dihydro-3-hydroxy-4-S-glutathionyl bromobenzene [cytosol]
   Genes: GSTP1

71. (No4)
   2.0276e-07 prot_Q99735 [extracellular] + pmet_HMR_7041 [cytosol] → 3,4-dihydro-3-hydroxy-4-S-glutathionyl bromobenzene [cytosol]
   Genes: MGST2

72. (No5)
   2.0276e-07 prot_O14880 [extracellular] + pmet_HMR_7041 [cytosol] → 3,4-dihydro-3-hydroxy-4-S-glutathionyl bromobenzene [cytosol]
   Genes: MGST3

73. (No6)
   2.0276e-07 prot_P78417 [extracellular] + pmet_HMR_7041 [cytosol] → 3,4-dihydro-3-hydroxy-4-S-glutathionyl bromobenzene [cytosol]
   Genes: GSTO1

74. (No7)
   2.0276e-07 prot_O15217 [extracellular] + pmet_HMR_7041 [cytosol] → 3,4-dihydro-3-hydroxy-4-S-glutathionyl bromobenzene [cytosol]
   Genes: GSTA4

75. (No8)
   2.0276e-07 prot_Q9Y2Q3 [extracellular] + pmet_HMR_7041 [cytosol] → 3,4-dihydro-3-hydroxy-4-S-glutathionyl bromobenzene [cytosol]
   Genes: GSTK1

76. (arm)
   bromobenzene-2,3-oxide + GSH + H+ → pmet_HMR_7050  (cytosol)
   Genes: MGST1 or GSTO2 or GSTP1 or MGST2 or MGST3 or GSTO1 or GSTA4 or GSTK1

77. (No1)
   2.0276e-07 prot_P10620 [extracellular] + pmet_HMR_7050 [cytosol] → 2,3-dihydro-2-S-glutathionyl-3-hydroxy bromobenzene [cytosol]
   Genes: MGST1

78. (No2)
   2.0276e-07 prot_Q9H4Y5 [extracellular] + pmet_HMR_7050 [cytosol] → 2,3-dihydro-2-S-glutathionyl-3-hydroxy bromobenzene [cytosol]
   Genes: GSTO2

79. (No3)
   2.0276e-07 prot_P09211 [extracellular] + pmet_HMR_7050 [cytosol] → 2,3-dihydro-2-S-glutathionyl-3-hydroxy bromobenzene [cytosol]
   Genes: GSTP1

80. (No4)
   2.0276e-07 prot_Q99735 [extracellular] + pmet_HMR_7050 [cytosol] → 2,3-dihydro-2-S-glutathionyl-3-hydroxy bromobenzene [cytosol]
   Genes: MGST2

81. (No5)
   2.0276e-07 prot_O14880 [extracellular] + pmet_HMR_7050 [cytosol] → 2,3-dihydro-2-S-glutathionyl-3-hydroxy bromobenzene [cytosol]
   Genes: MGST3

82. (No6)
   2.0276e-07 prot_P78417 [extracellular] + pmet_HMR_7050 [cytosol] → 2,3-dihydro-2-S-glutathionyl-3-hydroxy bromobenzene [cytosol]
   Genes: GSTO1

83. (No7)
   2.0276e-07 prot_O15217 [extracellular] + pmet_HMR_7050 [cytosol] → 2,3-dihydro-2-S-glutathionyl-3-hydroxy bromobenzene [cytosol]
   Genes: GSTA4

84. (No8)
   2.0276e-07 prot_Q9Y2Q3 [extracellular] + pmet_HMR_7050 [cytosol] → 2,3-dihydro-2-S-glutathionyl-3-hydroxy bromobenzene [cytosol]
   Genes: GSTK1

85. (arm)
   1-nitronaphthalene-5,6-oxide + GSH + H+ → pmet_HMR_7079  (cytosol)
   Genes: MGST1 or GSTO2 or GSTP1 or MGST2 or MGST3 or GSTO1 or GSTA4 or GSTK1

86. (No1)
   2.0276e-07 prot_P10620 [extracellular] + pmet_HMR_7079 [cytosol] → 1-nitro-5-hydroxy-6-glutathionyl-5,6-dihydronaphthalene [cytosol]
   Genes: MGST1

87. (No2)
   2.0276e-07 prot_Q9H4Y5 [extracellular] + pmet_HMR_7079 [cytosol] → 1-nitro-5-hydroxy-6-glutathionyl-5,6-dihydronaphthalene [cytosol]
   Genes: GSTO2

88. (No3)
   2.0276e-07 prot_P09211 [extracellular] + pmet_HMR_7079 [cytosol] → 1-nitro-5-hydroxy-6-glutathionyl-5,6-dihydronaphthalene [cytosol]
   Genes: GSTP1

89. (No4)
   2.0276e-07 prot_Q99735 [extracellular] + pmet_HMR_7079 [cytosol] → 1-nitro-5-hydroxy-6-glutathionyl-5,6-dihydronaphthalene [cytosol]
   Genes: MGST2

90. (No5)
   2.0276e-07 prot_O14880 [extracellular] + pmet_HMR_7079 [cytosol] → 1-nitro-5-hydroxy-6-glutathionyl-5,6-dihydronaphthalene [cytosol]
   Genes: MGST3

91. (No6)
   2.0276e-07 prot_P78417 [extracellular] + pmet_HMR_7079 [cytosol] → 1-nitro-5-hydroxy-6-glutathionyl-5,6-dihydronaphthalene [cytosol]
   Genes: GSTO1

92. (No7)
   2.0276e-07 prot_O15217 [extracellular] + pmet_HMR_7079 [cytosol] → 1-nitro-5-hydroxy-6-glutathionyl-5,6-dihydronaphthalene [cytosol]
   Genes: GSTA4

93. (No8)
   2.0276e-07 prot_Q9Y2Q3 [extracellular] + pmet_HMR_7079 [cytosol] → 1-nitro-5-hydroxy-6-glutathionyl-5,6-dihydronaphthalene [cytosol]
   Genes: GSTK1

94. (arm)
   1-nitronaphthalene-5,6-oxide + GSH + H+ → pmet_HMR_7080  (cytosol)
   Genes: MGST1 or GSTO2 or GSTP1 or MGST2 or MGST3 or GSTO1 or GSTA4 or GSTK1

95. (No1)
   2.0276e-07 prot_P10620 [extracellular] + pmet_HMR_7080 [cytosol] → 1-nitro-5-glutathionyl-6-hydroxy-5,6-dihydronaphthalene [cytosol]
   Genes: MGST1

96. (No2)
   2.0276e-07 prot_Q9H4Y5 [extracellular] + pmet_HMR_7080 [cytosol] → 1-nitro-5-glutathionyl-6-hydroxy-5,6-dihydronaphthalene [cytosol]
   Genes: GSTO2

97. (No3)
   2.0276e-07 prot_P09211 [extracellular] + pmet_HMR_7080 [cytosol] → 1-nitro-5-glutathionyl-6-hydroxy-5,6-dihydronaphthalene [cytosol]
   Genes: GSTP1

98. (No4)
   2.0276e-07 prot_Q99735 [extracellular] + pmet_HMR_7080 [cytosol] → 1-nitro-5-glutathionyl-6-hydroxy-5,6-dihydronaphthalene [cytosol]
   Genes: MGST2

99. (No5)
   2.0276e-07 prot_O14880 [extracellular] + pmet_HMR_7080 [cytosol] → 1-nitro-5-glutathionyl-6-hydroxy-5,6-dihydronaphthalene [cytosol]
   Genes: MGST3

100. (No6)
   2.0276e-07 prot_P78417 [extracellular] + pmet_HMR_7080 [cytosol] → 1-nitro-5-glutathionyl-6-hydroxy-5,6-dihydronaphthalene [cytosol]
   Genes: GSTO1

101. (No7)
   2.0276e-07 prot_O15217 [extracellular] + pmet_HMR_7080 [cytosol] → 1-nitro-5-glutathionyl-6-hydroxy-5,6-dihydronaphthalene [cytosol]
   Genes: GSTA4

102. (No8)
   2.0276e-07 prot_Q9Y2Q3 [extracellular] + pmet_HMR_7080 [cytosol] → 1-nitro-5-glutathionyl-6-hydroxy-5,6-dihydronaphthalene [cytosol]
   Genes: GSTK1

103. (arm)
   1-nitronaphthalene-7,8-oxide + GSH + H+ → pmet_HMR_7083  (cytosol)
   Genes: MGST1 or GSTO2 or GSTP1 or MGST2 or MGST3 or GSTO1 or GSTA4 or GSTK1

104. (No1)
   2.0276e-07 prot_P10620 [extracellular] + pmet_HMR_7083 [cytosol] → 1-nitro-7-hydroxy-8-glutathionyl-7,8-dihydronaphthalene [cytosol]
   Genes: MGST1

105. (No2)
   2.0276e-07 prot_Q9H4Y5 [extracellular] + pmet_HMR_7083 [cytosol] → 1-nitro-7-hydroxy-8-glutathionyl-7,8-dihydronaphthalene [cytosol]
   Genes: GSTO2

106. (No3)
   2.0276e-07 prot_P09211 [extracellular] + pmet_HMR_7083 [cytosol] → 1-nitro-7-hydroxy-8-glutathionyl-7,8-dihydronaphthalene [cytosol]
   Genes: GSTP1

107. (No4)
   2.0276e-07 prot_Q99735 [extracellular] + pmet_HMR_7083 [cytosol] → 1-nitro-7-hydroxy-8-glutathionyl-7,8-dihydronaphthalene [cytosol]
   Genes: MGST2

108. (No5)
   2.0276e-07 prot_O14880 [extracellular] + pmet_HMR_7083 [cytosol] → 1-nitro-7-hydroxy-8-glutathionyl-7,8-dihydronaphthalene [cytosol]
   Genes: MGST3

109. (No6)
   2.0276e-07 prot_P78417 [extracellular] + pmet_HMR_7083 [cytosol] → 1-nitro-7-hydroxy-8-glutathionyl-7,8-dihydronaphthalene [cytosol]
   Genes: GSTO1

110. (No7)
   2.0276e-07 prot_O15217 [extracellular] + pmet_HMR_7083 [cytosol] → 1-nitro-7-hydroxy-8-glutathionyl-7,8-dihydronaphthalene [cytosol]
   Genes: GSTA4

111. (No8)
   2.0276e-07 prot_Q9Y2Q3 [extracellular] + pmet_HMR_7083 [cytosol] → 1-nitro-7-hydroxy-8-glutathionyl-7,8-dihydronaphthalene [cytosol]
   Genes: GSTK1

112. (arm)
   1-nitronaphthalene-7,8-oxide + GSH + H+ → pmet_HMR_7084  (cytosol)
   Genes: MGST1 or GSTO2 or GSTP1 or MGST2 or MGST3 or GSTO1 or GSTA4 or GSTK1

113. (No1)
   2.0276e-07 prot_P10620 [extracellular] + pmet_HMR_7084 [cytosol] → 1-nitro-7-glutathionyl-8-hydroxy-7,8-dihydronaphthalene [cytosol]
   Genes: MGST1

114. (No2)
   2.0276e-07 prot_Q9H4Y5 [extracellular] + pmet_HMR_7084 [cytosol] → 1-nitro-7-glutathionyl-8-hydroxy-7,8-dihydronaphthalene [cytosol]
   Genes: GSTO2

115. (No3)
   2.0276e-07 prot_P09211 [extracellular] + pmet_HMR_7084 [cytosol] → 1-nitro-7-glutathionyl-8-hydroxy-7,8-dihydronaphthalene [cytosol]
   Genes: GSTP1

116. (No4)
   2.0276e-07 prot_Q99735 [extracellular] + pmet_HMR_7084 [cytosol] → 1-nitro-7-glutathionyl-8-hydroxy-7,8-dihydronaphthalene [cytosol]
   Genes: MGST2

117. (No5)
   2.0276e-07 prot_O14880 [extracellular] + pmet_HMR_7084 [cytosol] → 1-nitro-7-glutathionyl-8-hydroxy-7,8-dihydronaphthalene [cytosol]
   Genes: MGST3

118. (No6)
   2.0276e-07 prot_P78417 [extracellular] + pmet_HMR_7084 [cytosol] → 1-nitro-7-glutathionyl-8-hydroxy-7,8-dihydronaphthalene [cytosol]
   Genes: GSTO1

119. (No7)
   2.0276e-07 prot_O15217 [extracellular] + pmet_HMR_7084 [cytosol] → 1-nitro-7-glutathionyl-8-hydroxy-7,8-dihydronaphthalene [cytosol]
   Genes: GSTA4

120. (No8)
   2.0276e-07 prot_Q9Y2Q3 [extracellular] + pmet_HMR_7084 [cytosol] → 1-nitro-7-glutathionyl-8-hydroxy-7,8-dihydronaphthalene [cytosol]
   Genes: GSTK1

121. (arm)
   2,2-dichloroacetaldehyde + GSH + H+ → pmet_HMR_7089  (cytosol)
   Genes: MGST1 or GSTO2 or GSTP1 or MGST2 or MGST3 or GSTO1 or GSTA4 or GSTK1

122. (No1)
   2.0276e-07 prot_P10620 [extracellular] + pmet_HMR_7089 [cytosol] → S-(2,2-dichloro-1-hydroxy)ethyl glutathione [cytosol]
   Genes: MGST1

123. (No2)
   2.0276e-07 prot_Q9H4Y5 [extracellular] + pmet_HMR_7089 [cytosol] → S-(2,2-dichloro-1-hydroxy)ethyl glutathione [cytosol]
   Genes: GSTO2

124. (No3)
   2.0276e-07 prot_P09211 [extracellular] + pmet_HMR_7089 [cytosol] → S-(2,2-dichloro-1-hydroxy)ethyl glutathione [cytosol]
   Genes: GSTP1

125. (No4)
   2.0276e-07 prot_Q99735 [extracellular] + pmet_HMR_7089 [cytosol] → S-(2,2-dichloro-1-hydroxy)ethyl glutathione [cytosol]
   Genes: MGST2

126. (No5)
   2.0276e-07 prot_O14880 [extracellular] + pmet_HMR_7089 [cytosol] → S-(2,2-dichloro-1-hydroxy)ethyl glutathione [cytosol]
   Genes: MGST3

127. (No6)
   2.0276e-07 prot_P78417 [extracellular] + pmet_HMR_7089 [cytosol] → S-(2,2-dichloro-1-hydroxy)ethyl glutathione [cytosol]
   Genes: GSTO1

128. (No7)
   2.0276e-07 prot_O15217 [extracellular] + pmet_HMR_7089 [cytosol] → S-(2,2-dichloro-1-hydroxy)ethyl glutathione [cytosol]
   Genes: GSTA4

129. (No8)
   2.0276e-07 prot_Q9Y2Q3 [extracellular] + pmet_HMR_7089 [cytosol] → S-(2,2-dichloro-1-hydroxy)ethyl glutathione [cytosol]
   Genes: GSTK1

130. (arm)
   2-bromoacetaldehyde + GSH → pmet_HMR_7100  (cytosol)
   Genes: MGST1 or GSTO2 or GSTP1 or MGST2 or MGST3 or GSTO1 or GSTA4 or GSTK1

131. (No1)
   2.0276e-07 prot_P10620 [extracellular] + pmet_HMR_7100 [cytosol] → 2 H+ [cytosol] + hydrobromic acid [cytosol] + S-(formylmethyl)glutathione [cytosol]
   Genes: MGST1

132. (No2)
   2.0276e-07 prot_Q9H4Y5 [extracellular] + pmet_HMR_7100 [cytosol] → 2 H+ [cytosol] + hydrobromic acid [cytosol] + S-(formylmethyl)glutathione [cytosol]
   Genes: GSTO2

133. (No3)
   2.0276e-07 prot_P09211 [extracellular] + pmet_HMR_7100 [cytosol] → 2 H+ [cytosol] + hydrobromic acid [cytosol] + S-(formylmethyl)glutathione [cytosol]
   Genes: GSTP1

134. (No4)
   2.0276e-07 prot_Q99735 [extracellular] + pmet_HMR_7100 [cytosol] → 2 H+ [cytosol] + hydrobromic acid [cytosol] + S-(formylmethyl)glutathione [cytosol]
   Genes: MGST2

135. (No5)
   2.0276e-07 prot_O14880 [extracellular] + pmet_HMR_7100 [cytosol] → 2 H+ [cytosol] + hydrobromic acid [cytosol] + S-(formylmethyl)glutathione [cytosol]
   Genes: MGST3

136. (No6)
   2.0276e-07 prot_P78417 [extracellular] + pmet_HMR_7100 [cytosol] → 2 H+ [cytosol] + hydrobromic acid [cytosol] + S-(formylmethyl)glutathione [cytosol]
   Genes: GSTO1

137. (No7)
   2.0276e-07 prot_O15217 [extracellular] + pmet_HMR_7100 [cytosol] → 2 H+ [cytosol] + hydrobromic acid [cytosol] + S-(formylmethyl)glutathione [cytosol]
   Genes: GSTA4

138. (No8)
   2.0276e-07 prot_Q9Y2Q3 [extracellular] + pmet_HMR_7100 [cytosol] → 2 H+ [cytosol] + hydrobromic acid [cytosol] + S-(formylmethyl)glutathione [cytosol]
   Genes: GSTK1

139. (arm)
   1,2-dibromoethane + GSH + H+ → pmet_HMR_7103  (cytosol)
   Genes: MGST1 or GSTO2 or GSTP1 or MGST2 or MGST3 or GSTO1 or GSTA4 or GSTK1

140. (No1)
   2.0276e-07 prot_P10620 [extracellular] + pmet_HMR_7103 [cytosol] → glutathione episulfonium ion [cytosol] + 2 hydrobromic acid [cytosol]
   Genes: MGST1

141. (No2)
   2.0276e-07 prot_Q9H4Y5 [extracellular] + pmet_HMR_7103 [cytosol] → glutathione episulfonium ion [cytosol] + 2 hydrobromic acid [cytosol]
   Genes: GSTO2

142. (No3)
   2.0276e-07 prot_P09211 [extracellular] + pmet_HMR_7103 [cytosol] → glutathione episulfonium ion [cytosol] + 2 hydrobromic acid [cytosol]
   Genes: GSTP1

143. (No4)
   2.0276e-07 prot_Q99735 [extracellular] + pmet_HMR_7103 [cytosol] → glutathione episulfonium ion [cytosol] + 2 hydrobromic acid [cytosol]
   Genes: MGST2

144. (No5)
   2.0276e-07 prot_O14880 [extracellular] + pmet_HMR_7103 [cytosol] → glutathione episulfonium ion [cytosol] + 2 hydrobromic acid [cytosol]
   Genes: MGST3

145. (No6)
   2.0276e-07 prot_P78417 [extracellular] + pmet_HMR_7103 [cytosol] → glutathione episulfonium ion [cytosol] + 2 hydrobromic acid [cytosol]
   Genes: GSTO1

146. (No7)
   2.0276e-07 prot_O15217 [extracellular] + pmet_HMR_7103 [cytosol] → glutathione episulfonium ion [cytosol] + 2 hydrobromic acid [cytosol]
   Genes: GSTA4

Subsystem: Metabolism of xenobiotics by cytochrome P450